One subsystem of 333849.47 (emmamglass/PATHGENN), a genome-scale metabolic model of Enterococcus faecium DO: 6 reactions and 9 genes.
The model file names no subsystems; reactions are grouped by the subsystem or pathway that their identifiers have in BiGG, VMH, KEGG or MetaCyc, so a group may be only a fragment of its pathway.
The model names genes by KEGG entries, such as efc:EFAU004_00894. These are probably homologs, not this organism's own genes.

- Benzamide + H2O -> Benzoate + NH3 in the cytosol. Acylamide aminohydrolase (EC 3.5.1.4), encoded by efc:EFAU004_00894 or lagg:B0E33_10030 or vei:Veis_0353.
- Vanillin + H2O + NAD <-> Vanillate + NADH + 2 H+ in the cytosol. vanillin:NAD oxidoreductase (EC 1.2.1.67), encoded by phr:C6569_00880 or pstg:E8M01_18255.
- Benzoyl phosphate + H2O -> Phosphate + H+ + Benzoate in the cytosol. Benzoyl phosphate phosphohydrolase (EC 3.6.1.7), encoded by efc:EFAU004_01940.
- o-Nitrobenzoate + 2 NADPH + 2 H+ <-> o-Hydroxylaminobenzoate + H2O + 2 NADP in the cytosol. rxn07541 (EC 1.7.1.-), encoded by ag:BAF56676.
- 4-Hydroxybenzoate + H+ -> Phenol + CO2 in the cytosol. 4-Hydroxybenzoate Carboxy-Lyase (Phenol-Forming) (EC 4.1.1.61), encoded by tfr:BR63_07750.
- 4-Nitrophenyl phosphate + H2O <-> PNP + Phosphate in the cytosol. 4-Nitrophenylphosphatase (EC 3.1.3.1, 3.1.3.2, 3.1.3.41), encoded by efc:EFAU004_02228.

Genes: efc:EFAU004_00894, lagg:B0E33_10030, vei:Veis_0353, phr:C6569_00880, pstg:E8M01_18255, efc:EFAU004_01940, ag:BAF56676, tfr:BR63_07750, efc:EFAU004_02228

Subsystem: Aminobenzoate degradation